Taurine and hypotaurine metabolism in Corynebacterium diphtheriae (strain VA01)
Subsystem of Path2Models BMID000000140229, a genome-scale metabolic model of Corynebacterium diphtheriae (strain VA01). It holds 4 reactions and 6 genes.
The model assigns no subsystems; reactions are grouped by the KEGG pathway of their KEGG reaction, so a group may be only a fragment of its pathway. Arrows are two-way because the pipeline did not curate directions.

- CoA + acetyl phosphate(2-) <=> acetyl-CoA(4-) + phosphate in the intracellular. acetyl-CoA:phosphate acetyltransferase (EC 2.3.1.8), encoded by CDVA01_1884 or MetaCyc_GHYD_1940_MONOMER.
- acetyl phosphate(2-) + ADP <=> acetate + ATP in the intracellular. ATP:acetate phosphotransferase (EC 2.7.2.1, 2.7.2.15), encoded by CDVA01_1883 or MetaCyc_GHYD_1939_MONOMER.
- H2O + NAD(+) + L-glutamate <=> H(+) + NADH(2-) + NH4(+) + 2-oxoglutarate in the intracellular. L-glutamate:NAD+ oxidoreductase (deaminating) (EC 1.4.1.2, 1.4.1.3, 1.4.1.4), encoded by CDVA01_1422.
- H2O + L-alanine zwitterion + NAD(+) <=> H(+) + NADH(2-) + NH4(+) + pyruvate in the intracellular. L-Alanine:NAD+ oxidoreductase (deaminating) (EC 1.4.1.1), encoded by CDVA01_1955.

Genes: CDVA01_1884, MetaCyc_GHYD_1940_MONOMER, CDVA01_1883, MetaCyc_GHYD_1939_MONOMER, CDVA01_1422, CDVA01_1955